Reactions with no subsystem in Enterococcus sp. HSIEG1
Subsystem of 1316414.3 (emmamglass/PATHGENN), a genome-scale metabolic model of Enterococcus sp. HSIEG1. It holds 100 reactions and 166 genes.
Gene identifiers with a prefix, such as mbov:MBVG596_0232, appear to be sequence matches in KEGG and can belong to other species.

- Dihydrolipoamide + NAD <=> Lipoamide + NADH + H+ in the cytosol. Dihydrolipoamide Dehydrogenase (EC 1.8.1.4), encoded by mbov:MBVG596_0232 or ecas:ECBG_02161.
- H+ + 3-Methyl-2-oxobutanoate + Lipoamide => S-(2-Methylpropionyl)-dihydrolipoamide + CO2 in the cytosol. 3-Methyl-2-Oxobutanoate:Lipoamide Oxidoreductase(Decarboxylating And Acceptor-2-Methylpropanoylating) (EC 1.2.4.4), encoded by phm:PSMK_10410.
- 2-Oxo-3-methylvalerate + H+ + Lipoamide <=> S-(2-Methylbutanoyl)-dihydrolipoamide + CO2 in the cytosol. 2-oxoisovalerate dehydrogenase, putative / 3-methyl-2-oxobutanoate dehydrogenase, putative / branched-chain alpha-keto acid dehydrogenase E1 alpha subunit, putative (EC 1.2.4.4), encoded by phm:PSMK_10410.
- Pyruvate + H+ + Lipoamide => S-Acetyldihydrolipoamide + CO2 in the cytosol. PYRUVATEDECARB-RXN (EC 1.2.4.1), encoded by ecas:ECBG_02158 or ecas:ECBG_02159.
- Adenylylselenate + ATP <=> 3'-Phosphoadenylylselenate + ADP + H+ in the cytosol. ATP:adenylylsulfate 3'-phosphotransferase (EC 2.7.1.25), encoded by ksc:CD178_02331 or fer:FNB15_04195 or rpd:RPD_1153 or pmob:HG718_01310 or gur:Gura_3828.
- Fructoselysine 6-phosphate + H2O <=> D-Lysine + beta-D-Glucose 6-phosphate in the cytosol. R08125 (EC 3.5.-.-), encoded by efu:HMPREF0351_12884 or apak:AP3564_15370.
- cellobiose 6-phoshate + H2O <=> beta-D-Glucose + beta-D-Glucose 6-phosphate in the cytosol. 6-Phospho-Beta-D-Glucosyl-(1->4)-D-Glucose 6-Phosphoglucohydrolase (EC 3.2.1.86), encoded by bpj:B2904_orf318 or ecas:ECBG_00599 or eth:CK496_09260 or ecas:ECBG_02446 or ega:AL523_09740 or sof:NCTC11214_02786 or ecas:ECBG_01207 or ess:ATZ33_16205 or ecas:ECBG_01291 or marr:BKP56_10905 or sga:GALLO_0155 or eft:M395_03045 or ega:AL523_05815 or ecas:ECBG_02450 or lgz:NCTC10812_00685 or csh:Closa_2055 or ecas:ECBG_01295 or vao:FA707_02180 or eth:CK496_02165 or ehr:EHR_05965 or egv:EGCR1_15155 or ega:AL523_05890 or ecas:ECBG_00699 or ecas:ECBG_00698 or marr:BKP56_05525 or egv:EGCR1_10420.
- 14 Farnesylfarnesylgeraniol + 37 1-4-Dihydroxy-2-naphthoate <=> 47 2dmmq7 + 27 CO2 + 14 PPi + 135 H+ in the cytosol. R05617_c, encoded by ecas:ECBG_01222 or ecas:ECBG_03005.
- 2 GTP <=> cdiGMP + 2 PPi + 2 H+ in the cytosol. Pled (EC 2.7.7.65), encoded by amr:AM1_C0365 or blr:BRLA_c033710 or mgm:Mmc1_2943 or tjr:TherJR_1765 or gba:J421_2715 or ctc:CTC_01837 or kst:KSMBR1_1896 or arac:E0W69_007880 or nap:C3L23_05350 or mfla:GO485_06605 or dau:Daud_0377 or eaa:I862_02625 or mhor:MSHOH_2111.
- H2O + cdiGMP <=> 5'-Phosphoguanylyl(3'->5')guanosine + H+ in the cytosol. Phosphodiesterase (Misleading) (EC 3.1.4.52), encoded by salh:HMF8227_02526.
- Adenosine 3-5-bisphosphate + H2O => Phosphate + AMP in the cytosol. 3'(2'),5'-BISPHOSPHATE-NUCLEOTIDASE-RXN (EC 3.1.3.7), encoded by ega:AL523_01690 or lpx:ASU28_05625 or dat:HRM2_10850 or pdh:B9T62_09705 or apoc:APORC_0278.
- 4 Cytochrome c2+ + O2 + 4 H+ <=> 4 Cytochrome c3+ + 2 H2O in the cytosol. Cytochrome C Oxidase (EC 1.7.2.1, 1.9.3.1), encoded by hhy:Halhy_4875.
- N-Acetylmuramoyl-Ala + H2O <=> N-Acetyl-D-muramoate + L-Alanine in the cytosol. N-Acetylmuramoyl-Ala amidohydrolase (EC 3.5.1.28), encoded by cth:Cthe_0605 or cno:NT01CX_2157 or tkr:C7K43_00950 or roc:HF520_02550 or got:AXE85_03085 or bcq:BCQ_2919 or cdj:BFC22_03470 or stc:str2006 or vac:E4Z98_09110 or gsa:FOC50_01285 or bmq:BMQ_3037.
- 0.05 L-Tryptophan + 0.5 L-Alanine + 0.25 L-Arginine + 0.5 L-Asparagine + 0.5 L-Aspartate + 0.05 L-Cysteine + 0.25 L-Glutamine + 0.5 L-Glutamate + 0.5 Glycine + 0.05 L-Histidine + 0.5 L-Isoleucine + 0.5 L-Leucine + 0.5 L-Lysine + 0.25 L-Methionine + 0.5 L-Phenylalanine + 0.25 L-Proline + 0.5 L-Serine + 0.5 L-Threonine + 0.25 L-Tyrosine + 0.5 L-Valine + H2O + 20 ATP => Protein biosynthesis + 20 ADP + 20 Phosphate in the cytosol. Protein biosynthesis, no gene assigned.
- 0.4 Protein biosynthesis + 0.15 RNA transcription + 0.05 DNA replication + 0.05 Lipid + 0.2 Cell Wall polymer + 0.2 Cofactor Pool + 20 H2O + 20 ATP => Biomass + 20 ADP + 20 Phosphate in the cytosol. Biomass Reaction, no gene assigned.
- Base Q + tRNA guanine <=> tRNA queuine + Guanine in the cytosol. tRNA-guanine:queuine tRNA-ribosyltransferase (EC 2.4.2.29), encoded by psf:PSE_3210 or ega:AL523_07460.
- Glycodeoxycholate + H2O <=> Deoxycholate + Glycine in the cytosol. Glycodeoxycholate amidohydrolase (EC 3.5.1.24), encoded by cbb:CLD_2374 or efm:M7W_1078.
- Taurodeoxycholate + H2O <=> Taurine + Deoxycholate in the cytosol. Taurodeoxycholate amidohydrolase (EC 3.5.1.24), encoded by cbb:CLD_2374 or efm:M7W_1078.
- beta-Cellobiose <=> D-Glucosyl-D-mannose in the cytosol. Cellobiose 2-epimerase (EC 5.1.3.11), encoded by ale:AV939_12180.
- H2S2O3 + O-Acetyl-L-serine + trdrd <=> Acetate + H+ + Sulfite + L-Cysteine + trdox in the cytosol. O3-Acetyl-L-serine acetate-lyase (adding hydrogen sulfide) (EC 2.5.1.47, 2.5.1.49), encoded by csr:Cspa_c17650 or ess:ATZ33_12025 or pfla:Pflav_073950 or ega:AL523_13295 or tpi:TREPR_0229.
- Citrate <=> Acetate + Oxaloacetate in the cytosol. Citrate Oxaloacetate-Lyase (Forming Acetate From The Pro-S Carboxymethyl Group Of Citrate) (EC 4.1.3.6), encoded by vpi:BW732_10150 or smu:SMU_1019 or vpi:BW732_10145.
- Citrate (pro-3S)-lyase (thiol form) + ATP + Acetate <=> Citrate (pro-3S)-lyase (acetyl form) + PPi + AMP + H+ in the cytosol. Acetate:citrate-(pro-3S)-lyase(thiol-form) ligase (AMP-forming) (EC 6.2.1.22), encoded by tkr:C7K43_00610 or vpi:BW732_10135.
- ATP + Acetate + ACP => PPi + AMP + H+ + Acetyl-ACP in the cytosol. acetate:[acyl-carrier-protein] ligase (AMP-forming) (EC 6.2.1.35), no gene assigned.
- 3 H2O + NADP + H2S <=> NADPH + 5 H+ + Sulfite in the cytosol. Hydrogen Sulfide Nadp Oxidoreductase, encoded by kko:Kkor_0726 or rpc:RPC_0660.
- L-Cysteine + O-Succinyl-L-homoserine => Cystathionine + Succinate + H+ in the cytosol. O-Succinylhomoserine (Thiol)-Lyase (EC 2.5.1.48), encoded by ega:AL523_16470.
- Succinate => 2 H+ + Fumarate in the cytosol. Succinate dehydrogenase (ubiquinone) (EC 1.3.5.1), no gene assigned.
- ATP + L-Tyrosine + L-Cysteine + 1-deoxy-D-xylulose5-phosphate => 4-Hydroxy-benzylalcohol + 4-Methyl-5--2-phosphoethyl-thiazole + H2O + CO2 + PPi + AMP + L-Alanine + 2 H+ in the cytosol. thiazole phosphate synthesis, no gene assigned.
- NAD + 4-Hydroxy-benzylalcohol => NADH + H+ + p-Hydroxybenzaldehyde in the cytosol. 4-hydroxy-benzyl-alcohol dehydrogenase, no gene assigned.
- D-Glc-beta-(1->4)-Glc-alpha-1-diphospho-ditrans,octacis-undecaprenol + GDP-mannose <=> D-Man-alpha-(1->3)-D-Glc-beta-(1->4)-D-Glc-alpha-1-diphospho-ditrans,octacis-undecaprenol + GDP in the cytosol. GDP-mannose:D-Glc-beta-(1->4)-Glc-alpha-1-diphospho-ditrans,octacis-undecaprenol 3-alpha-mannosyltransferase (EC 2.4.1.252), encoded by agw:QT03_C0001G0581.
- tRNA uridine + C15812 + ATP <=> tRNA containing s2U + C15811 + PPi + AMP in the cytosol. [enzyme]-S-sulfanylcysteine:tRNA-uridine sulfurtransferase(ATP-hydrolysing) (EC 2.8.1.4), encoded by ecas:ECBG_01534.
- Monocarboxylic acid amide + H2O <=> Carboxylic acid + NH3 in the cytosol. Monocarboxylic acid amide amidohydrolase (EC 3.5.1.4), encoded by fbt:D770_25305 or vei:Veis_0353 or mmw:Mmwyl1_0451 or ecas:ECBG_02729 or lagg:B0E33_10030.
- 5beta-Cholestane-3alpha,7alpha,26-triol + NAD <=> 3alpha,7alpha-Dihydroxy-5beta-cholestan-26-al + NADH + H+ in the cytosol. rxn03282 (EC 1.1.1.1), encoded by efi:OG1RF_10106 or reh:H16_B1699.
- 2-Dehydro-D-galactonate + NADP <=> 2,5-diketo-D-gluconate + NADPH + H+ in the cytosol. 2-dehydro-L-idonate:NADP+ 5-oxidoreductase (EC 1.1.1.274), encoded by cai:Caci_1160 or coc:Coch_1297 or strc:AA958_28790 or kqi:F1D05_18510 or por:APT59_01105 or wcf:C6P13_01840 or sro:Sros_7952.
- UDP-L-arabinofuranose <=> UDP-L-arabinose in the cytosol. Os03g0599800 protein (EC 5.4.99.30), encoded by llj:LG36_0201 or ega:AL523_00455.
- NADH + H+ + Oxidized glutathione <=> NAD + 2 GSH in the cytosol. glutathione-disulfide reductase (EC 1.8.1.7), encoded by ecas:ECBG_02998 or egv:EGCR1_05655 or llm:llmg_2331.
- ATP + N-Acetyl-beta-D-glucosamine <=> 2-acetamido-2-deoxy-1-O-phosphonato-alpha-D-glucopyranose + ADP + H+ in the cytosol. ATP:N-acetyl-D-glucosamine 1-phosphotransferase (EC 2.7.1.162), encoded by metg:HT051_00430 or mro:MROS_1678.
- Cyanoglycoside + H2O <=> Cyanohydrin + D-Glucose in the cytosol. Cyanoglycoside glucohydrolase (EC 3.2.1.21), encoded by noa:BKM31_32915 or ecas:ECBG_01478 or ecas:ECBG_02445.
- Galactose + D-Glucose => LACT + H2O in the cytosol. B-Galactosidase (EC 3.2.1.108, 3.2.1.23), encoded by pmw:B2K_29645 or alus:STSP2_02529 or lrs:PX52LOC_03356 or grc:GI584_08315 or tsc:TSC_c19250.
- NAD + 4-(Phosphonooxy)-threonine => NADH + CO2 + 3-Amino-2-oxopropyl phosphate in the cytosol. 4-(phosphonooxy)threonine:NAD oxidoreductase (EC 1.1.1.262), encoded by rhj:HZY79_12550.
- Dehydroferreirin + NADPH + 2 H+ <=> Ferreirin + NADP in the cytosol. ferreirin:NADP+ oxidoreductase (EC 1.3.1.45), encoded by pmar:B0X71_13215.
- NADH + 2 H+ + Riboflavin <=> Reduced riboflavin + NAD in the cytosol. Reduced-Riboflavin:Nad+ Oxidoreductase (EC 1.5.1.30, 1.5.1.41), encoded by ljf:FI9785_1677 or lje:BUE77_07795.
- NADH + FAD + H+ <=> FADH2 + NAD in the cytosol. Fadh2:Nad+ Oxidoreductase (EC 1.5.1.37), encoded by ljf:FI9785_1677 or lje:BUE77_07795.
- 2-Oxobutyrate + 2-Hydroxyethyl-ThPP <=> 2-Aceto-2-hydroxybutanoate + TPP in the cytosol. (S)-2-Aceto-2-hydroxybutanoate pyruvate-lyase (carboxylating) (EC 2.2.1.6), encoded by ega:AL523_05965 or ega:AL523_10260 or ecas:ECBG_01826 or ecas:ECBG_01827.
- 2-Hydroxyethyl-ThPP + Pyruvate <=> (2S)-2-hydroxy-2-methyl-3-oxobutanoate + TPP in the cytosol. (S)-2-Acetolactate pyruvate-lyase (carboxylating) (EC 2.2.1.6), encoded by ega:AL523_05965 or ega:AL523_10260 or ecas:ECBG_01826 or ecas:ECBG_01827.
- Pyruvate + 2-Hydroxyethyl-ThPP <=> TPP + ALCTT in the cytosol. 2-Acetolactate pyruvate-lyase (carboxylating) (EC 2.2.1.6), encoded by ega:AL523_05965 or ega:AL523_10260 or ecas:ECBG_01826 or ecas:ECBG_01827.
- 2-Inosose => D-2,3-Diketo 4-deoxy-epi-inositol + H2O in the cytosol. R05659, encoded by mpri:MP3633_2450.
- Vitamin K + NADH + H+ <=> Reduced Vitamin K + NAD in the cytosol. NADH:(quinone-acceptor) oxidoreductase (EC 1.6.5.2), encoded by bcz:BCE33L3128 or puf:UFO1_3553.
- H2O + 1,3-Bisphospho-D-glycerate => Phosphate + H+ + 3-Phosphoglycerate in the cytosol. Acylphosphatase (EC 3.6.1.7), encoded by ega:AL523_10515.
- Cobalt-precorrin 6B + 2 S-Adenosyl-L-methionine <=> Cobalt-precorrin 8 + CO2 + 2 S-Adenosyl-homocysteine + H+ in the cytosol. precorrin-6Y C5,15-methyltransferase (decarboxylating) (EC 2.1.1.132), encoded by mjh:JH146_1437 or mem:Memar_0508.
- Methanol + H2O2 => Formaldehyde + 2 H2O in the cytosol. Methanol Hydrogen Peroxide Oxidoreductase (EC 1.11.1.21, 1.11.1.6, 1.11.1.7), encoded by rsa:RSal33209_0845.
- (2Z,6Z,10Z,14Z,18Z,22Z,26Z,30Z,34E,38E)-3,7,11,15,19,23,27,31,35,39,43-undecamethyltetratetraconta-2,6,10,14,18,22,26,30,34,38,42-undecaen-1-yl phosphate + UDP-glucose <=> alpha-D-Glucopyranosyl-diphospho-ditrans,octacis-undecaprenol + UMP in the cytosol. UDP-glucose:ditrans,octacis-undecaprenyl-phosphate glucose phosphotransferase (EC 2.7.8.31), encoded by boa:Bovatus_00228.
- Purine + Ribose 1-phosphate => Nebularine + Phosphate in the cytosol. Purine-Nucleoside:Phosphate Ribosyltransferase (EC 2.4.2.1), encoded by ecas:ECBG_01372 or ega:AL523_06320 or ecas:ECBG_01373.
- Acyl-[acyl-carrier protein] + NADP <=> trans-2,3-Dehydroacyl-[acyl-carrier protein] + NADPH + H+ in the cytosol. 1.3.1.10-RXN (EC 1.3.1.104, 1.3.1.39), encoded by ecas:ECBG_01055.
- NADP + 6-O-phosphonato-alpha-D-glucopyranose <=> NADPH + H+ + 6-phospho-D-glucono-1-5-lactone in the cytosol. Glucose 6-Phosphate Dehydrogenase (G6P-A) (EC 1.1.1.49), encoded by ega:AL523_09485.
- tRNA with a 3' cytidine + CTP <=> tRNA with a 3' CC + PPi + H+ in the cytosol. CTP:tRNA cytidylyltransferase (EC 2.7.7.72), encoded by ega:AL523_10300 or ecas:ECBG_01835 or jda:BW727_100661.
- tRNA with a 3' CC + ATP <=> tRNA with a 3' CCA end + PPi + H+ in the cytosol. ATP:tRNA adenylyltransferase (EC 2.7.7.72), encoded by ega:AL523_10300 or ecas:ECBG_01835 or jda:BW727_100661.
- ATP + D-Fructose <=> ADP + H+ + D-fructose-6-phosphate in the cytosol. Fructokinase (EC 2.7.1.1, 2.7.1.4), encoded by efm:M7W_1103 or emu:EMQU_2663.
- 1,2-Diacyl-3-O-(alpha-D-glucopyranosyl)-sn-glycerol + UDP-glucose <=> Glcalpha1->2Glcalpha1->3acyl2Gro + UDP in the cytosol. Udp-Glucose:1,2-Diacyl-3-O-(Alpha-D-Glucopyranosyl)-Sn-Glycerol (1->2) Glucosyltransferase (EC 2.4.1.208), encoded by ega:AL523_14730.
- dTDPglucose <=> dTDP-galactose in the cytosol. dTDPglucose 4-epimerase (EC 5.1.3.2), encoded by eav:EH197_18825 or ecas:ECBG_01857 or baco:OXB_0094.
- Citrate <=> Isocitrate in the cytosol. Aconitate Hydratase, Glyoxysome (EC 4.2.1.3), encoded by ecas:ECBG_01452.
- H2O + Melibiose <=> Galactose + ALPHA-D-GLUCOSE in the cytosol. Melibiose Galactohydrolase (Glc-A), encoded by ega:AL523_16740 or ega:AL523_16255 or ecas:ECBG_00361 or jeh:EJN90_02040.
- D-Mannose1-phosphate + ALPHA-D-GLUCOSE => (Glc)1 (Man)1 + Phosphate in the cytosol. 4-O-beta-D-mannopyranosyl-D-glucopyranose:phosphate alpha-D-mannosyltransferase (EC 2.4.1.281), encoded by ppol:X809_40745.
- Aldoxime <=> R-CN + H2O in the cytosol. Acetaldehyde oxime hydro-lyase (EC 4.99.1.5), encoded by noh:G5V57_16060.
- Starch <=> Dextrin in the cytosol. Alpha-Amylase, Amy3, Putative / 1,4-Alpha-D-Glucan Glucanohydrolase, Putative (EC 3.2.1.1), encoded by ecas:ECBG_00844.
- H2O + ATP + Selenomethionine <=> Se-Adenosylselenomethionine + Phosphate + PPi + H+ in the cytosol. Atp:L-Selenomethione S-Adenosyltransferase (EC 2.5.1.6), encoded by ecas:ECBG_02256.
- 0.5 CTP + 0.5 UTP + 2 ATP + 0.5 GTP + H2O => RNA transcription + 2 ADP + 2 Phosphate + PPi in the cytosol. RNA transcription, no gene assigned.
- CTP + Mevalonic acid => H+ + CDP + 5-phosphomevalonate in the cytosol. mevalonate kinase (ctp), no gene assigned.
- ATP + 2-Oxoglutarate + H2CO3 => ADP + Phosphate + H+ + Oxalosuccinate in the cytosol. rxn11735 (EC 6.4.1.7), no gene assigned.
- Glycerol-3-phosphate + CDP-1,2-dioctadecanoylglycerol => CMP + Phosphatidylglycerophosphate dioctadecanoyl in the cytosol. Phosphatidylglycerol synthase (n-C18:0) (EC 2.7.8.5), no gene assigned.
- Phosphatidylglycerophosphate dioctadecanoyl + H2O => Phosphatidylglycerol dioctadecanoyl + Phosphate + H+ in the cytosol. phosphatidylglycerol phosphate phosphatase (n-C18:0) (EC 3.1.3.27), no gene assigned.
- 0.005 Phosphatidylglycerophosphate dihexadecanoyl + 0.005 Phosphatidylglycerophosphate ditetradecanoyl + 0.005 Phosphatidylglycerol dioctadecanoyl + 0.005 Diglucosyl-1,2 dipalmitoylglycerol + 0.005 Diglucosyl-1,2 dimyristoylglycerol + 0.005 Monoglucosyl-1,2 dipalmitoylglycerol + 0.005 Monoglucosyl-1,2 dimyristoylglycerol => Lipid in the cytosol. Lipid composition, no gene assigned.
- H+ + Glycerol-3-phosphate + Palmitoyl-CoA => 1-hexadecanoyl-sn-glycerol 3-phosphate + CoA in the cytosol. Glycerol-3-Phosphate: Acyl-Coa Acyltransferase (16:0) (EC 2.3.1.15), no gene assigned.
- Palmitoyl-CoA + 1-hexadecanoyl-sn-glycerol 3-phosphate => CoA + 1,2-dihexadecanoyl-sn-glycerol 3-phosphate in the cytosol. palmitoyl-1-acylglycerol-3-phosphate O-acyltransferase (EC 2.3.1.51), no gene assigned.
- 1,2-dihexadecanoyl-sn-glycerol 3-phosphate + H2O => 1,2-Diacyl-sn-glycerol dihexadecanoyl + Phosphate + H+ in the cytosol. Phosphatidate phosphatase (n-C16:0) (EC 3.1.3.4), no gene assigned.
- UDP-glucose + 1,2-Diacyl-sn-glycerol dihexadecanoyl => Monoglucosyl-1,2 dipalmitoylglycerol + UDP in the cytosol. palmitoyl-UDP-glucosyltransferase (monoglucosyl), no gene assigned.
- UDP-glucose + Monoglucosyl-1,2 dipalmitoylglycerol => Diglucosyl-1,2 dipalmitoylglycerol + UDP in the cytosol. palmitoyl-UDP-glucosyltransferase (diglucosyl), no gene assigned.
- CTP + 1,2-dihexadecanoyl-sn-glycerol 3-phosphate => PPi + H+ + CDP-1,2-dihexadecanoylglycerol in the cytosol. CDP-diacylglycerol synthetase (n-C16:0) (EC 2.7.7.41), no gene assigned.
- CDP-1,2-dihexadecanoylglycerol + Glycerol-3-phosphate => CMP + Phosphatidylglycerophosphate dihexadecanoyl in the cytosol. Phosphatidylglycerol synthase (n-C16:0) (EC 2.7.8.5), no gene assigned.
- H2O + NAD + AIR => 4-Amino-5-phosphomethyl-2-methylpyrimidine + NADH + 2 Formate + 3 H+ in the cytosol. 4-amino-2-methyl-5-phosphomethylpyrimidine synthetase, no gene assigned.
- L-Glutamine + Chorismate => ABEE + Pyruvate + L-Glutamate + H+ in the cytosol. para-aminobenzoate synthetase component II, no gene assigned.
- 0.005 Ca2+ + 0.005 K+ + 0.005 BIOT + 0.005 PAN + 0.005 Pyridoxol + 0.005 Folate + 0.005 Nicotinamide + 0.005 ABEE + 0.005 Riboflavin + 0.005 Thiamin + 0.005 Co2+ + 0.005 Mn2+ + 0.005 Mg + 0.005 Na+ + 0.005 Fe2+ + 0.005 Cl- + 0.005 Acetyl-CoA + 0.0005 CoA + 0.0005 FAD + 0.005 NAD + 0.005 NADH + 0.005 NADP + 0.005 NADPH + 0.005 ATP + 0.005 ADP + 0.5 Phosphate + 0.005 PPi + 0.005 GTP + 0.005 GDP => Cofactor Pool in the cytosol. Cofactor Pool, no gene assigned.
- Glycerol-3-phosphate + Myristoyl-ACP => ACP + 1-tetradecanoyl-sn-glycerol 3-phosphate in the cytosol. glycerol-3-phosphate acyltransferase (C14:0) (EC 2.3.1.15), no gene assigned.
- 1-tetradecanoyl-sn-glycerol 3-phosphate + H+ + Myristoyl-ACP => 1,2-ditetradecanoyl-sn-glycerol 3-phosphate + ACP in the cytosol. 1-tetradecanoyl-sn-glycerol 3-phosphate O-acyltransferase (n-C14:0) (EC 2.3.1.51), no gene assigned.
- CTP + 1,2-ditetradecanoyl-sn-glycerol 3-phosphate => CDP-1,2-ditetradecanoylglycerol + PPi + H+ in the cytosol. CDP-diacylglycerol synthetase (n-C14:0) (EC 2.7.7.41), no gene assigned.
- Glycerol-3-phosphate + CDP-1,2-ditetradecanoylglycerol => Phosphatidylglycerophosphate ditetradecanoyl + CMP in the cytosol. Phosphatidylglycerol synthase (n-C14:0) (EC 2.7.8.5), no gene assigned.
- H2O + 1,2-ditetradecanoyl-sn-glycerol 3-phosphate => Phosphate + H+ + 1,2-Diacyl-sn-glycerol ditetradecanoyl in the cytosol. Phosphatidate phosphatase (n-C14:0) (EC 3.1.3.4), no gene assigned.
- 1,2-Diacyl-sn-glycerol ditetradecanoyl + UDP-glucose => UDP + Monoglucosyl-1,2 dimyristoylglycerol in the cytosol. myristoyl-UDP-glucosyltransferase (monoglucosyl), no gene assigned.
- Monoglucosyl-1,2 dimyristoylglycerol + UDP-glucose => Diglucosyl-1,2 dimyristoylglycerol + UDP in the cytosol. myristoyl-UDP-glucosyltransferase (diglucosyl), no gene assigned.
- N-Acetyl-beta-D-mannosaminyl-1,4-N-acetyl-D- glucosaminyldiphosphoundecaprenol + CDPglycerol => Teichoic acid + CMP in the cytosol. Teichoic acid biosynthesis, no gene assigned.
- 1.5 generic peptidoglycan (mass) + 0.05 Teichoic acid => Cell Wall polymer in the cytosol. Gram positive cell wall biosynthesis, no gene assigned.
- Undecaprenyl-diphospho-N-acetylmuramoyl-(N-acetylglucosamine)-L-alanyl-gamma-D-glutamyl-L-lysyl-D-alanyl-D-alanine + Undecaprenyl-diphospho-N-acetylmuramoyl--N-acetylglucosamine-L-ala-D-glu-meso-2-6-diaminopimeloyl-D-ala-D-ala + 4 ATP + H2O => generic peptidoglycan (mass) + Bactoprenyl diphosphate + 0.5 D-Alanine + 4 ADP + 4 Phosphate in the cytosol. Peptidoglycan synthesis, no gene assigned.
- dATP + 0.5 dCTP + TTP + 0.5 dGTP + 4 ATP + H2O => DNA replication + 4 ADP + 4 Phosphate + PPi in the cytosol. DNA replication, no gene assigned.
- CoA + L-Threonine => Acetyl-CoA + Glycine + H2 in the cytosol. Threonine dehydrogenase, no gene assigned.
- Acetyl-CoA + Carboxybiotin-carboxyl-carrier protein <=> Malonyl-CoA + Holo-[carboxylase] in the cytosol. Acetyl-Coa Carboxylase (Biotin-Dependent) (EC 6.4.1.2), encoded by ecas:ECBG_00767 or ecas:ECBG_00768.
- 2 NADPH + 3 H+ + Malonyl-CoA + Palmitoyl-CoA => strcoa + H2O + 2 NADP + CoA + CO2 in the cytosol. fatty-acyl-CoA synthase (n-C18:0CoA), no gene assigned.
- 14 NADPH + Acetyl-CoA + 20 H+ + 7 Malonyl-CoA => 6 H2O + 14 NADP + 8 CoA + 7 CO2 + Palmitate in the cytosol. B-Ketoacyl Synthetase (Palmitate, N-C16:0), no gene assigned.
- Acetyl-CoA + H+ + Malonyl-CoA => CoA + CO2 + Acetoacetyl-CoA in the cytosol. Acetyl-Coa:Malonyl-Coa C-Acetyltransferase (Decarboxylating) (EC 2.3.1.194), no gene assigned.
- Holo-[carboxylase] + ATP + H2CO3 <=> Carboxybiotin-carboxyl-carrier protein + ADP + Phosphate + H+ in the cytosol. biotin carboxylase (EC 6.3.4.14), encoded by ecas:ECBG_00766.
- L-2-Amino-4-(hydroxymethylphosphinyl)butanoate + Acetyl-CoA <=> N-Acetylphinothricin + CoA + H+ in the cytosol. acetyl-CoA:phosphinothricin N-acetyltransferase (EC 2.3.1.183), encoded by ag:CAA35093.
- Neurosporene + H2 => zeta-Carotene in the cytosol. Zeta Carotene Hydrogen Donor Oxygen Oxidoreductase, encoded by ecas:ECBG_00593 or egv:EGCR1_04835 or ega:AL523_15520.